Path2Models BMID000000142536: Reactions with no subsystem
Organism: Corynebacterium pseudotuberculosis (strain C231)
15 reactions and 20 genes.

reaction | equation | compartment | EC | gene rule | PMID
MNXR56677_i: succinate:acceptor oxidoreductase | AH2 + fumarate(2-) <-> succinate(2-) + an oxidized electron acceptor | intracellular | 1.3.99.1 | CpC231_0245 or CpC231_0246 or CpC231_0247 | -
MNXR15807_i: O3-acetyl-L-serine:thiosulfate 2-amino-2-carboxyethyltransferase (reducing, L-cysteine-forming) | H(+) + thioredoxin + trioxidosulfanidosulfate(1-) + O-acetyl-L-serine zwitterion <-> thioredoxin disulfide + acetate + L-cysteine zwitterion + HSO(3)(-) | intracellular | 2.5.1.47, 2.5.1.49, 4.2.99.8 | CpC231_1691 | -
MNXR1171_i: citrate oxaloacetate-lyase (forming acetate from the pro-S carboxymethyl group of citrate) | citrate <-> acetate + oxaloacetate | intracellular | 4.1.3.6 | CpC231_0650 or CpC231_1157 or CpC231_0605 | -
MNXR56370_i: 2-Acetolactate pyruvate-lyase (carboxylating) | pyruvate + 2-Hydroxyethyl-ThPP <-> H(+) + 2-acetyllactate + Thiamine diphosphate | intracellular | 2.2.1.6 | CpC231_0891 | -
MNXR4427_i: methanol:hydrogen-peroxide oxidoreductase | 2 H2O + formaldehyde <-> methanol + hydrogen peroxide | intracellular | 1.11.1.21, 1.11.1.6, 1.11.1.7 | CpC231_0176 | -
MNXR30608_i: citrate hydroxymutase | isocitrate(3-) <-> citrate | intracellular | 4.2.1.3 | CpC231_1074 | -
MNXR48458_i: 2-oxoglutarate:[dihydrolipoyllysine-residue succinyltransferase]-lipoyllysine 2-oxidoreductase (decarboxylating, acceptor-succinylating) | 2 H(+) + 2-oxoglutarate + Enzyme N6-(lipoyl)lysine <-> CO(2) + [Dihydrolipoyllysine-residue succinyltransferase] S-succinyldihydrolipoyllysine | intracellular | 1.2.4.2 | CpC231_0243 or CpC231_0476 | -
MNXR4132_i: pyruvate:NAD+ 2-oxidoreductase (CoA-acetylating) | CoA + pyruvate + NAD(+) <-> NADH(2-) + CO(2) + acetyl-CoA(4-) | intracellular | 1.2.1.-, 1.2.1.51, 1.2.4.1, 1.8.1.4, 2.3.1.12 | CpC231_0243 or CpC231_0255 or CpC231_0476 or CpC231_1498 | -
MNXR48676_i: Acetyl-CoA:carbon-dioxide ligase (ADP-forming) | acetyl-CoA(4-) + Carboxybiotin-carboxyl-carrier protein <-> malonyl-CoA(5-) + Holo-[carboxylase] | intracellular | 6.4.1.2 | CpC231_0607 or CpC231_0480 | -
MNXR48675_i: biotin-carboxyl-carrier-protein:carbon-dioxide ligase (ADP-forming) | ATP + bicarbonate + Holo-[carboxylase] <-> Carboxybiotin-carboxyl-carrier protein + ADP + phosphate | intracellular | 6.3.4.14 | CpC231_0480 or CpC231_0607 | -
MNXR595_i: 2-Oxoglutarate dehydrogenase complex | CoA + 2-oxoglutarate + NAD(+) <-> NADH(2-) + CO(2) + succinyl-CoA(5-) | intracellular | 1.2.1.52, 1.2.4.2, 1.8.1.4, 2.3.1.61 | CpC231_0243 or CpC231_0476 | -
MNXR5662_i: RXN-13158.c | NAD(+) + (2R,3S)-3-isopropylmalate(2-) <-> NADH(2-) + CO(2) + 4-methyl-2-oxopentanoate | intracellular | 1.1.1.85 | CpC231_0897 | -
MNXR2968_i: L-Histidinol:NAD+ oxidoreductase | 3 H(+) + 2 NADH(2-) + L-histidine zwitterion <-> L-histidinol(1+) + H2O + 2 NAD(+) | intracellular | 1.1.1.23 | CpC231_1358 | -
MNXR6217_i: 3-isopropylmalate dehydratase | (2S)-2-isopropylmalate(2-) <-> (2R,3S)-3-isopropylmalate(2-) | intracellular | 4.2.1.33 | CpC231_0909 or CpC231_0910 | -
BIOMASS_REACTION | glycine + L-tyrosine zwitterion + L-aspartate(1-) + L-lysinium(1+) + L-threonine zwitterion + L-isoleucine zwitterion + L-leucine zwitterion + L-valine zwitterion + L-argininium(1+) + L-asparagine zwitterion + glutamate(1-) + L-glutamine zwitterion + L-proline + L-histidine zwitterion + L-alanine zwitterion + L-serine + L-cysteine zwitterion + L-methionine zwitterion + L-phenylalanine + L-tryptophan zwitterion + AMP + GMP(3-) + CMP + UMP(2-) + dAMP + dGMP(2-) + dCMP(2-) + dTMP + glycogen + ATP -> ADP + phosphate + biomass | biomass | - | - | -

Genes: CpC231_0245, CpC231_0246, CpC231_0247, CpC231_0650, CpC231_1157, CpC231_0605, CpC231_0480, CpC231_0607, CpC231_1691, CpC231_0891, CpC231_0176, CpC231_1074, CpC231_0243, CpC231_0255, CpC231_0476, CpC231_1498, CpC231_0897, CpC231_0909, CpC231_0910, CpC231_1358